Cardiolipin Biosynthesis CL(i-13:0/i-22:0/i-21:0/a-25:0) (SMP0060453, PW061403)

Organism: Homo sapiens
Category: Metabolite Pathway / Disease

Summary
Cardiolipin (CL) is an important component of the inner mitochondrial membrane where it constitutes about 20% of the total lipid composition. It is essential for the optimal function of numerous enzymes that are involved in mitochondrial energy metabolism. (Wikipedia) Cardiolipin biosynthesis occurs mainly in the mitochondria, but there also exists an alternative synthesis route for CDP-diacylglycerol that takes place in the endoplasmic reticulum. This second route may supplement this pathway. All membrane-localized enzymes are coloured dark green in the image. First, dihydroxyacetone phosphate (or glycerone phosphate) from glycolysis is used by the cytosolic enzyme glycerol-3-phosphate dehydrogenase [NAD(+)] to synthesize sn-glycerol 3-phosphate. Second, the mitochondrial outer membrane enzyme glycerol-3-phosphate acyltransferase esterifies an acyl-group to the sn-1 position of sn-glycerol 3-phosphate to form 1-acyl-sn-glycerol 3-phosphate (lysophosphatidic acid or LPA). Third, the enzyme 1-acyl-sn-glycerol-3-phosphate acyltransferase converts LPA into phosphatidic acid (PA or 1,2-diacyl-sn-glycerol 3-phosphate) by esterifying an acyl-group to the sn-2 position of the glycerol backbone. PA is then transferred to the inner mitochondrial membrane to continue cardiolipin synthesis. Fourth, magnesium-dependent phosphatidate cytidylyltransferase catalyzes the conversion of PA into CDP-diacylglycerol. Fifth, CDP-diacylglycerol--glycerol-3-phosphate 3-phosphatidyltransferase synthesizes phosphatidylglycerophosphate (PGP). Sixth, phosphatidylglycerophosphatase and protein-tyrosine phosphatase dephosphorylates PGP to form phosphatidylglycerol (PG). Last, cardiolipin synthase catalyzes the synthesis of cardiolipin by transferring a phosphatidyl group from a second CDP-diacylglycerol to PG. It requires a divalent metal cation cofactor. Newly synthesized cardiolipins undergo remodeling, a process carried out by the enzyme tafazzin. A mutated tafazzin gene disrupts this post-synthetic remodeling and causes Barth syndrome (BTHS), an X-linked human disease (PMID: 16973164). BTHS patients seem to lack acyl specificity and consequently, many potential cardiolipin species can exist (PMID: 16226238).

Steps
1. NADH + Dihydroxyacetone phosphate + Hydrogen Ion => NAD + Glycerol 3-phosphate; catalyst: Glycerol-3-phosphate dehydrogenase [NAD(+)], cytoplasmic (GPD1)
2. Isotridecanoyl-CoA + Glycerol 3-phosphate => Coenzyme A + LPA(i-13:0/0:0); catalyst: Glycerol-3-phosphate acyltransferase 1, mitochondrial (GPAM)
3. LPA(i-13:0/0:0) + Isodocosanoyl-CoA => Coenzyme A + PA(i-13:0/i-22:0); catalyst: 1-acyl-sn-glycerol-3-phosphate acyltransferase epsilon (AGPAT5)
4. Cytidine triphosphate + PA(i-13:0/i-22:0) => CDP-DG(i-13:0/i-22:0) + Pyrophosphate; catalyst: Phosphatidate cytidylyltransferase 2 (CDS2); EC 2.7.7.41
5. CDP-DG(i-13:0/i-22:0) + Glycerol 3-phosphate => Cytidine monophosphate + PGP(i-13:0/i-22:0); catalyst: CDP-diacylglycerol--glycerol-3-phosphate 3-phosphatidyltransferase, mitochondrial (PGS1); EC 2.7.8.5
6. Water + PGP(i-13:0/i-22:0) => PG(i-13:0/i-22:0) + Phosphate; catalyst: Phosphatidylglycerophosphatase and protein-tyrosine phosphatase 1 (PTPMT1)
7. CDP-DG(i-21:0/a-25:0) + PG(i-13:0/i-22:0) => Cytidine monophosphate + CL(i-13:0/i-22:0/i-21:0/a-25:0); catalyst: Cardiolipin synthase (CRLS1)

Linked pathways
Glycolysis via Dihydroxyacetone phosphate

Proteins
Phosphatidate cytidylyltransferase 2 (CDS2, O95674); Cardiolipin synthase (CRLS1, Q9UJA2); CDP-diacylglycerol--glycerol-3-phosphate 3-phosphatidyltransferase, mitochondrial (PGS1, Q32NB8); Glycerol-3-phosphate acyltransferase 1, mitochondrial (GPAM, Q9HCL2); Glycerol-3-phosphate dehydrogenase [NAD(+)], cytoplasmic (GPD1, P21695); Phosphatidylglycerophosphatase and protein-tyrosine phosphatase 1 (PTPMT1, Q8WUK0); 1-acyl-sn-glycerol-3-phosphate acyltransferase epsilon (AGPAT5, Q9NUQ2)

Metabolites
CDP-DG(i-13:0/i-22:0); CDP-DG(i-21:0/a-25:0); CL(i-13:0/i-22:0/i-21:0/a-25:0); Coenzyme A; Cytidine monophosphate; Cytidine triphosphate; Dihydroxyacetone phosphate; Glycerol 3-phosphate; Hydrogen Ion; Isodocosanoyl-CoA; Isotridecanoyl-CoA; LPA(i-13:0/0:0); NAD; NADH; PA(i-13:0/i-22:0); PG(i-13:0/i-22:0); PGP(i-13:0/i-22:0); Phosphate; Pyrophosphate; Water

References
PMID 16678169, PMID 21173190, PMID 22409430, PMID 18238778, PMID 16460752, PMID 24549054, PMID 7772607, PMID 14702039, PMID 17974005